A KEGG organism pathway
Organism: Histophilus somni 2336 (Prokaryotes > Bacteria > other Gammaproteobacteria > Histophilus)
Derived from the reference map by orthology, which does not show that the pathway is active here.

[Reaction sequence 1]
1. Pyruvate => (S)-2-Acetolactate. (S)-2-Acetolactate + CO2 <=> 2 Pyruvate (R00226, EC 2.2.1.6). Catalysed by acetolactate synthase I/II/III large subunit: HSM_0013; acetolactate synthase II small subunit: HSM_0014.
2. (S)-2-Acetolactate <=> 3-Hydroxy-3-methyl-2-oxobutanoic acid (R05071, EC 1.1.1.86). Catalysed by ketol-acid reductoisomerase: HSM_1833.
3. 3-Hydroxy-3-methyl-2-oxobutanoic acid => (R)-2,3-Dihydroxy-3-methylbutanoate. (R)-2,3-Dihydroxy-3-methylbutanoate + NADP+ <=> 3-Hydroxy-3-methyl-2-oxobutanoic acid + NADPH + H+ (R04440, EC 1.1.1.86). Catalysed by ketol-acid reductoisomerase: HSM_1833.
Alternative to steps 2-3: (S)-2-Acetolactate => (R)-2,3-Dihydroxy-3-methylbutanoate. (R)-2,3-Dihydroxy-3-methylbutanoate + NADP+ <=> (S)-2-Acetolactate + NADPH + H+ (R04439, EC 1.1.1.86). Catalysed by ketol-acid reductoisomerase: HSM_1833.
4. (R)-2,3-Dihydroxy-3-methylbutanoate => 3-Methyl-2-oxobutanoic acid. (R)-2,3-Dihydroxy-3-methylbutanoate <=> 3-Methyl-2-oxobutanoic acid + H2O (R04441, EC 4.2.1.9). Catalysed by dihydroxy-acid dehydratase: HSM_0213.
5. 3-Methyl-2-oxobutanoic acid <=> L-Valine. L-Valine + 2-Oxoglutarate <=> 3-Methyl-2-oxobutanoic acid + L-Glutamate (R01214, EC 2.6.1.42). Catalysed by branched-chain amino acid aminotransferase: HSM_1777.
6. New starting compound: 2-Oxobutanoate => (S)-2-Aceto-2-hydroxybutanoate. Pyruvate + 2-Oxobutanoate <=> (S)-2-Aceto-2-hydroxybutanoate + CO2 (R08648, EC 2.2.1.6). Catalysed by acetolactate synthase I/II/III large subunit: HSM_0013; acetolactate synthase II small subunit: HSM_0014.
7. (S)-2-Aceto-2-hydroxybutanoate <=> (R)-3-Hydroxy-3-methyl-2-oxopentanoate (R05069, EC 1.1.1.86). Catalysed by ketol-acid reductoisomerase: HSM_1833.
8. (R)-3-Hydroxy-3-methyl-2-oxopentanoate => (R)-2,3-Dihydroxy-3-methylpentanoate. (R)-2,3-Dihydroxy-3-methylpentanoate + NADP+ <=> (R)-3-Hydroxy-3-methyl-2-oxopentanoate + NADPH + H+ (R05068, EC 1.1.1.86). Catalysed by ketol-acid reductoisomerase: HSM_1833.
9. (R)-2,3-Dihydroxy-3-methylpentanoate => (S)-3-Methyl-2-oxopentanoic acid. (R)-2,3-Dihydroxy-3-methylpentanoate <=> (S)-3-Methyl-2-oxopentanoic acid + H2O (R05070, EC 4.2.1.9). Catalysed by dihydroxy-acid dehydratase: HSM_0213.
10. (S)-3-Methyl-2-oxopentanoic acid <=> L-Isoleucine. L-Isoleucine + 2-Oxoglutarate <=> (S)-3-Methyl-2-oxopentanoic acid + L-Glutamate (R02199, EC 2.6.1.42). Catalysed by branched-chain amino acid aminotransferase: HSM_1777.

[Reaction sequence 2 (genes listed for only part of it)]
1. L-Aspartate => 4-Phospho-L-aspartate. ATP + L-Aspartate <=> ADP + 4-Phospho-L-aspartate (R00480, EC 2.7.2.4). Catalysed by bifunctional aspartokinase / homoserine dehydrogenase 1: HSM_0349.
2. 4-Phospho-L-aspartate => L-Aspartate 4-semialdehyde. L-Aspartate 4-semialdehyde + Orthophosphate + NADP+ <=> 4-Phospho-L-aspartate + NADPH + H+ (R02291, EC 1.2.1.11). Catalysed by aspartate-semialdehyde dehydrogenase: HSM_0472.
3. L-Aspartate 4-semialdehyde => L-Homoserine. L-Homoserine + NAD+ <=> L-Aspartate 4-semialdehyde + NADH + H+ (R01773, EC 1.1.1.3). Catalysed by bifunctional aspartokinase / homoserine dehydrogenase 1: HSM_0349. Alternatively: L-Homoserine + NADP+ <=> L-Aspartate 4-semialdehyde + NADPH + H+ (R01775, EC 1.1.1.3). Catalysed by bifunctional aspartokinase / homoserine dehydrogenase 1: HSM_0349.
4. L-Homoserine => O-Succinyl-L-homoserine. Succinyl-CoA + L-Homoserine <=> CoA + O-Succinyl-L-homoserine (R01777, EC 2.3.1.46). Catalysed by homoserine O-acetyltransferase/O-succinyltransferase: HSM_1561.
5. O-Succinyl-L-homoserine => L-Cystathionine. O-Succinyl-L-homoserine + L-Cysteine <=> L-Cystathionine + Succinate (R03260, EC 2.5.1.48). Catalysed by cystathionine gamma-synthase: HSM_0277.
6. From the product of step 3: L-Homoserine => O-Phospho-L-homoserine. ATP + L-Homoserine <=> ADP + O-Phospho-L-homoserine (R01771, EC 2.7.1.39). Catalysed by homoserine kinase: HSM_0350.
7. O-Phospho-L-homoserine => L-Cystathionine. Reaction R13363. No gene is listed for this step.
8. L-Cystathionine => L-Homocysteine. L-Cystathionine + H2O <=> L-Homocysteine + Ammonia + Pyruvate (R01286, EC 4.4.1.13). Catalysed by cysteine-S-conjugate beta-lyase: HSM_0774; cysteine-S-conjugate beta-lyase: HSM_1259.
9. L-Homocysteine => L-Methionine. 5-Methyltetrahydropteroyltri-L-glutamate + L-Homocysteine <=> Tetrahydropteroyltri-L-glutamate + L-Methionine (R04405, EC 2.1.1.14). Catalysed by 5-methyltetrahydropteroyltriglutamate--homocysteine methyltransferase: HSM_0854, HSM_1293.

[Reaction sequence 3]
1. Phosphoenolpyruvate + D-Erythrose 4-phosphate => 2-Dehydro-3-deoxy-D-arabino-heptonate 7-phosphate. Phosphoenolpyruvate + D-Erythrose 4-phosphate + H2O <=> 2-Dehydro-3-deoxy-D-arabino-heptonate 7-phosphate + Orthophosphate (R01826, EC 2.5.1.54). Catalysed by 3-deoxy-7-phosphoheptulonate synthase: HSM_1416.
2. 2-Dehydro-3-deoxy-D-arabino-heptonate 7-phosphate => 3-Dehydroquinate. 2-Dehydro-3-deoxy-D-arabino-heptonate 7-phosphate <=> 3-Dehydroquinate + Orthophosphate (R03083, EC 4.2.3.4). Catalysed by 3-dehydroquinate synthase: HSM_1065.
3. 3-Dehydroquinate => 3-Dehydroshikimate. 3-Dehydroquinate <=> 3-Dehydroshikimate + H2O (R03084, EC 4.2.1.10). Catalysed by 3-dehydroquinate dehydratase II: HSM_1604.
4. 3-Dehydroshikimate => Shikimate. Shikimate + NADP+ <=> 3-Dehydroshikimate + NADPH + H+ (R02413, EC 1.1.1.25). Catalysed by shikimate dehydrogenase: HSM_1897.
5. Shikimate => Shikimate 3-phosphate. ATP + Shikimate <=> ADP + Shikimate 3-phosphate (R02412, EC 2.7.1.71). Catalysed by shikimate kinase: HSM_1066.
6. Shikimate 3-phosphate => 5-O-(1-Carboxyvinyl)-3-phosphoshikimate. Phosphoenolpyruvate + Shikimate 3-phosphate <=> Orthophosphate + 5-O-(1-Carboxyvinyl)-3-phosphoshikimate (R03460, EC 2.5.1.19). Catalysed by 3-phosphoshikimate 1-carboxyvinyltransferase: HSM_0964.
7. 5-O-(1-Carboxyvinyl)-3-phosphoshikimate => Chorismate. 5-O-(1-Carboxyvinyl)-3-phosphoshikimate <=> Chorismate + Orthophosphate (R01714, EC 4.2.3.5). Catalysed by chorismate synthase: HSM_0358.

[Reaction sequence 4]
1. Chorismate => Anthranilate. Chorismate + Ammonia <=> Anthranilate + Pyruvate + H2O (R00985, EC 4.1.3.27). Catalysed by anthranilate synthase component I: HSM_1315; anthranilate synthase component II: HSM_1314. Alternatively: Chorismate + L-Glutamine <=> Anthranilate + Pyruvate + L-Glutamate (R00986, EC 4.1.3.27). Catalysed by anthranilate synthase component I: HSM_1315; anthranilate synthase component II: HSM_1314.
2. Anthranilate => N-(5-Phospho-D-ribosyl)anthranilate. N-(5-Phospho-D-ribosyl)anthranilate + Diphosphate <=> Anthranilate + 5-Phospho-alpha-D-ribose 1-diphosphate (R01073, EC 2.4.2.18). Catalysed by anthranilate phosphoribosyltransferase: HSM_1313.
3. N-(5-Phospho-D-ribosyl)anthranilate <=> 1-(2-Carboxyphenylamino)-1-deoxy-D-ribulose 5-phosphate (R03509, EC 5.3.1.24). Catalysed by indole-3-glycerol phosphate synthase / phosphoribosylanthranilate isomerase: HSM_1312.
4. 1-(2-Carboxyphenylamino)-1-deoxy-D-ribulose 5-phosphate => Indoleglycerol phosphate. 1-(2-Carboxyphenylamino)-1-deoxy-D-ribulose 5-phosphate <=> Indoleglycerol phosphate + CO2 + H2O (R03508, EC 4.1.1.48). Catalysed by indole-3-glycerol phosphate synthase / phosphoribosylanthranilate isomerase: HSM_1312.
5. Indoleglycerol phosphate => L-Tryptophan. L-Serine + Indoleglycerol phosphate <=> L-Tryptophan + D-Glyceraldehyde 3-phosphate + H2O (R02722, EC 4.2.1.20). Catalysed by tryptophan synthase alpha chain: HSM_1310; tryptophan synthase beta chain: HSM_1311.

[Reaction sequence 5]
1. Glycerone phosphate <=> D-Glyceraldehyde 3-phosphate. D-Glyceraldehyde 3-phosphate <=> Glycerone phosphate (R01015, EC 5.3.1.1). Catalysed by triosephosphate isomerase (TIM): HSM_0420.
2. D-Glyceraldehyde 3-phosphate <=> 3-Phospho-D-glyceroyl phosphate. D-Glyceraldehyde 3-phosphate + Orthophosphate + NAD+ <=> 3-Phospho-D-glyceroyl phosphate + NADH + H+ (R01061, EC 1.2.1.12). Catalysed by glyceraldehyde 3-phosphate dehydrogenase (phosphorylating): HSM_0540.
3. 3-Phospho-D-glyceroyl phosphate <=> 3-Phospho-D-glycerate. ATP + 3-Phospho-D-glycerate <=> ADP + 3-Phospho-D-glyceroyl phosphate (R01512, EC 2.7.2.3). Catalysed by phosphoglycerate kinase: HSM_0075.
4. 3-Phospho-D-glycerate <=> 2-Phospho-D-glycerate. 2-Phospho-D-glycerate <=> 3-Phospho-D-glycerate (R01518, EC 5.4.2.11). Catalysed by 2,3-bisphosphoglycerate-dependent phosphoglycerate mutase: HSM_0586.
5. 2-Phospho-D-glycerate <=> Phosphoenolpyruvate. 2-Phospho-D-glycerate <=> Phosphoenolpyruvate + H2O (R00658, EC 4.2.1.11). Catalysed by enolase 1/2/3: HSM_1613.
6. Phosphoenolpyruvate => Pyruvate. ATP + Pyruvate <=> ADP + Phosphoenolpyruvate (R00200, EC 2.7.1.40). Catalysed by pyruvate kinase: HSM_1021.

[Reaction sequence 6]
1. D-Fructose 6-phosphate + D-Glyceraldehyde 3-phosphate <=> D-Erythrose 4-phosphate + D-Xylulose 5-phosphate (R01067, EC 2.2.1.1). Catalysed by transketolase: HSM_1664.
2. D-Erythrose 4-phosphate + D-Fructose 6-phosphate <=> Sedoheptulose 7-phosphate + D-Glyceraldehyde 3-phosphate. Sedoheptulose 7-phosphate + D-Glyceraldehyde 3-phosphate <=> D-Erythrose 4-phosphate + D-Fructose 6-phosphate (R08575, EC 2.2.1.2). Catalysed by transaldolase: HSM_0072.
3. Sedoheptulose 7-phosphate + D-Glyceraldehyde 3-phosphate <=> D-Ribose 5-phosphate + D-Xylulose 5-phosphate (R01641, EC 2.2.1.1). Catalysed by transketolase: HSM_1664.
4. D-Xylulose 5-phosphate <=> D-Ribulose 5-phosphate. D-Ribulose 5-phosphate <=> D-Xylulose 5-phosphate (R01529, EC 5.1.3.1). Catalysed by ribulose-phosphate 3-epimerase: HSM_0042, HSM_1950.
5. D-Ribulose 5-phosphate <=> D-Ribose 5-phosphate. D-Ribose 5-phosphate <=> D-Ribulose 5-phosphate (R01056, EC 5.3.1.6). Catalysed by ribose 5-phosphate isomerase A: HSM_2008; ribose 5-phosphate isomerase B: HSM_0561.

[Reaction sequence 7]
1. 3-Phospho-D-glycerate <=> 3-Phosphonooxypyruvate. 3-Phospho-D-glycerate + NAD+ <=> 3-Phosphonooxypyruvate + NADH + H+ (R01513, EC 1.1.1.95). Catalysed by D-3-phosphoglycerate dehydrogenase / 2-oxoglutarate reductase: HSM_2007.
2. 3-Phosphonooxypyruvate <=> O-Phospho-L-serine. O-Phospho-L-serine + 2-Oxoglutarate <=> 3-Phosphonooxypyruvate + L-Glutamate (R04173, EC 2.6.1.52). Catalysed by phosphoserine aminotransferase: HSM_0962.
3. O-Phospho-L-serine => L-Serine. O-Phospho-L-serine + H2O <=> L-Serine + Orthophosphate (R00582, EC 3.1.3.3). Catalysed by phosphoserine phosphatase: HSM_1098.

[Reaction sequence 8]
1. Oxaloacetate + Acetyl-CoA => Citrate. Citrate + CoA <=> Acetyl-CoA + H2O + Oxaloacetate (R00351, EC 2.3.3.1). Catalysed by citrate synthase: HSM_1435.
2. Citrate => Isocitrate. Citrate <=> cis-Aconitate + H2O (R01325, EC 4.2.1.3). Catalysed by aconitate hydratase 2 / 2-methylisocitrate dehydratase: HSM_0789. Then: Isocitrate <=> cis-Aconitate + H2O (R01900, EC 4.2.1.3). Catalysed by aconitate hydratase 2 / 2-methylisocitrate dehydratase: HSM_0789. Alternatively: Citrate <=> Isocitrate (R01324, EC 4.2.1.3). Catalysed by aconitate hydratase 2 / 2-methylisocitrate dehydratase: HSM_0789.
3. Isocitrate => 2-Oxoglutarate. Isocitrate + NADP+ <=> Oxalosuccinate + NADPH + H+ (R01899, EC 1.1.1.42). Catalysed by isocitrate dehydrogenase: HSM_1803. Then: Oxalosuccinate <=> 2-Oxoglutarate + CO2 (R00268, EC 1.1.1.42). Catalysed by isocitrate dehydrogenase: HSM_1803. Alternatively: Isocitrate + NADP+ <=> 2-Oxoglutarate + CO2 + NADPH + H+ (R00267, EC 1.1.1.42). Catalysed by isocitrate dehydrogenase: HSM_1803.

[Reaction sequence 9]
1. L-Glutamate => L-Glutamyl 5-phosphate. ATP + L-Glutamate <=> ADP + L-Glutamyl 5-phosphate (R00239, EC 2.7.2.11). Catalysed by glutamate 5-kinase: HSM_0060.
2. L-Glutamyl 5-phosphate => L-Glutamate 5-semialdehyde. L-Glutamate 5-semialdehyde + Orthophosphate + NADP+ <=> L-Glutamyl 5-phosphate + NADPH + H+ (R03313, EC 1.2.1.41). Catalysed by glutamate-5-semialdehyde dehydrogenase: HSM_0733.
3. L-Glutamate 5-semialdehyde => (S)-1-Pyrroline-5-carboxylate. L-Glutamate 5-semialdehyde <=> (S)-1-Pyrroline-5-carboxylate + H2O (R03314). Non-enzymatic.
4. (S)-1-Pyrroline-5-carboxylate => L-Proline. L-Proline + NADP+ <=> (S)-1-Pyrroline-5-carboxylate + NADPH + H+ (R01251, EC 1.5.1.2). Catalysed by pyrroline-5-carboxylate reductase: HSM_0333.

[Reaction sequence 10]
1. L-Serine => O-Acetyl-L-serine. L-Serine + Acetyl-CoA <=> O-Acetyl-L-serine + CoA (R00586, EC 2.3.1.30). Catalysed by serine O-acetyltransferase: HSM_0020.
2. O-Acetyl-L-serine + Hydrogen sulfide => L-Cysteine. O-Acetyl-L-serine + Hydrogen sulfide <=> L-Cysteine + Acetate (R00897, EC 2.5.1.47). Catalysed by cysteine synthase: HSM_0639.

[Reaction sequence 11 (genes listed for only part of it)]
1. L-Aspartate => 4-Phospho-L-aspartate. Reaction R00480 (HSM_0349), as in step 1 of reaction sequence 2.
2. 4-Phospho-L-aspartate => L-Aspartate 4-semialdehyde. Reaction R02291 (HSM_0472), as in step 2 of reaction sequence 2.
3. L-Aspartate 4-semialdehyde => (2S,4S)-4-Hydroxy-2,3,4,5-tetrahydrodipicolinate. L-Aspartate 4-semialdehyde + Pyruvate <=> (2S,4S)-4-Hydroxy-2,3,4,5-tetrahydrodipicolinate + H2O (R10147, EC 4.3.3.7). Catalysed by 4-hydroxy-tetrahydrodipicolinate synthase: HSM_1779.
4. (2S,4S)-4-Hydroxy-2,3,4,5-tetrahydrodipicolinate => 2,3,4,5-Tetrahydrodipicolinate. 2,3,4,5-Tetrahydrodipicolinate + NAD+ + H2O <=> (2S,4S)-4-Hydroxy-2,3,4,5-tetrahydrodipicolinate + NADH + H+ (R04198, EC 1.17.1.8). Catalysed by 4-hydroxy-tetrahydrodipicolinate reductase: HSM_1304. Alternatively: 2,3,4,5-Tetrahydrodipicolinate + NADP+ + H2O <=> (2S,4S)-4-Hydroxy-2,3,4,5-tetrahydrodipicolinate + NADPH + H+ (R04199, EC 1.17.1.8). Catalysed by 4-hydroxy-tetrahydrodipicolinate reductase: HSM_1304.
5. 2,3,4,5-Tetrahydrodipicolinate => N-Succinyl-2-L-amino-6-oxoheptanedioate. Succinyl-CoA + 2,3,4,5-Tetrahydrodipicolinate + H2O <=> CoA + N-Succinyl-2-L-amino-6-oxoheptanedioate (R04365, EC 2.3.1.117). Catalysed by 2,3,4,5-tetrahydropyridine-2,6-dicarboxylate N-succinyltransferase: HSM_1252.
6. N-Succinyl-2-L-amino-6-oxoheptanedioate => N-Succinyl-LL-2,6-diaminoheptanedioate. Reaction R04475. No gene is listed for this step.
7. N-Succinyl-LL-2,6-diaminoheptanedioate => LL-2,6-Diaminoheptanedioate. N-Succinyl-LL-2,6-diaminoheptanedioate + H2O <=> Succinate + LL-2,6-Diaminoheptanedioate (R02734, EC 3.5.1.18). Catalysed by succinyl-diaminopimelate desuccinylase: HSM_0927.
8. LL-2,6-Diaminoheptanedioate <=> meso-2,6-Diaminoheptanedioate (R02735, EC 5.1.1.7). Catalysed by diaminopimelate epimerase: HSM_0400.
9. meso-2,6-Diaminoheptanedioate => L-Lysine. meso-2,6-Diaminoheptanedioate <=> L-Lysine + CO2 (R00451, EC 4.1.1.20). Catalysed by diaminopimelate decarboxylase: HSM_1865.

[Reaction sequence 12]
1. Chorismate <=> Prephenate (R01715, EC 5.4.99.5). Catalysed by chorismate mutase / prephenate dehydratase: HSM_0635; chorismate mutase / prephenate dehydrogenase: HSM_1080.
2. Prephenate => Phenylpyruvate. Prephenate <=> Phenylpyruvate + H2O + CO2 (R01373, EC 4.2.1.51). Catalysed by chorismate mutase / prephenate dehydratase: HSM_0635.
3. Phenylpyruvate => L-Phenylalanine. L-Phenylalanine + 2-Oxoglutarate <=> Phenylpyruvate + L-Glutamate (R00694, EC 2.6.1.1, 2.6.1.9). Catalysed by aspartate aminotransferase: HSM_1307; histidinol-phosphate aminotransferase: HSM_0963.

[Reaction sequence 13]
1. Chorismate => Prephenate. Reaction R01715 (HSM_0635, HSM_1080), as in step 1 of reaction sequence 12.
2. Prephenate => 3-(4-Hydroxyphenyl)pyruvate. Prephenate + NAD+ <=> 3-(4-Hydroxyphenyl)pyruvate + CO2 + NADH + H+ (R01728, EC 1.3.1.12). Catalysed by chorismate mutase / prephenate dehydrogenase: HSM_1080.
3. 3-(4-Hydroxyphenyl)pyruvate => L-Tyrosine. L-Tyrosine + 2-Oxoglutarate <=> 3-(4-Hydroxyphenyl)pyruvate + L-Glutamate (R00734, EC 2.6.1.1, 2.6.1.9). Catalysed by aspartate aminotransferase: HSM_1307; histidinol-phosphate aminotransferase: HSM_0963.

[Reaction sequence 14 (genes listed for only part of it)]
1. Pyruvate => (R)-2-Methylmalate. Reaction R07399. No gene is listed for this step.
2. (R)-2-Methylmalate => 2-Methylmaleate. (R)-2-Methylmalate <=> 2-Methylmaleate + H2O (R03896, EC 4.2.1.35). Catalysed by 3-isopropylmalate/(R)-2-methylmalate dehydratase large subunit: HSM_0715; 3-isopropylmalate/(R)-2-methylmalate dehydratase small subunit: HSM_0714.
3. 2-Methylmaleate => D-erythro-3-Methylmalate. 2-Methylmaleate + H2O <=> D-erythro-3-Methylmalate (R03898, EC 4.2.1.35). Catalysed by 3-isopropylmalate/(R)-2-methylmalate dehydratase large subunit: HSM_0715; 3-isopropylmalate/(R)-2-methylmalate dehydratase small subunit: HSM_0714.
4. D-erythro-3-Methylmalate => 2-Oxobutanoate. 2-Oxobutanoate + CO2 + NADH + H+ <=> D-erythro-3-Methylmalate + NAD+ (R00994, EC 1.1.1.85). Catalysed by 3-isopropylmalate dehydrogenase: HSM_0716.

[Reaction sequence 15 (genes listed for only part of it)]
1. L-Methionine => S-Adenosyl-L-methionine. Orthophosphate + Diphosphate + S-Adenosyl-L-methionine <=> ATP + L-Methionine + H2O (R00177, EC 2.5.1.6). Catalysed by S-adenosylmethionine synthetase: HSM_0387.
2. S-Adenosyl-L-methionine => S-Adenosyl-L-homocysteine. Reaction R10404. No gene is listed for this step.
3. S-Adenosyl-L-homocysteine => S-Ribosyl-L-homocysteine. S-Adenosyl-L-homocysteine + H2O <=> S-Ribosyl-L-homocysteine + Adenine (R00194, EC 3.2.2.9). Catalysed by adenosylhomocysteine nucleosidase: HSM_0529.
4. S-Ribosyl-L-homocysteine => L-Homocysteine. S-Ribosyl-L-homocysteine <=> (S)-4,5-Dihydroxypentane-2,3-dione + L-Homocysteine (R01291, EC 4.4.1.21). Catalysed by S-ribosylhomocysteine lyase: HSM_1663.
5. L-Homocysteine => L-Cystathionine. Reaction R10305. No gene is listed for this step.
6. L-Cystathionine => L-Cysteine. Reaction R01001. No gene is listed for this step.

[Reaction sequence 16 (genes listed for only part of it)]
1. D-Ribulose 5-phosphate + Formaldehyde <=> D-arabino-Hex-3-ulose 6-phosphate. Reaction R05338. No gene is listed for this step.
2. D-arabino-Hex-3-ulose 6-phosphate <=> D-Fructose 6-phosphate. Reaction R05339. No gene is listed for this step.
3. D-Fructose 6-phosphate <=> D-Fructose 1,6-bisphosphate. ATP + D-Fructose 6-phosphate <=> ADP + D-Fructose 1,6-bisphosphate (R00756, EC 2.7.1.11). Catalysed by 6-phosphofructokinase 1: HSM_1786.
4. D-Fructose 1,6-bisphosphate <=> D-Glyceraldehyde 3-phosphate. D-Fructose 1,6-bisphosphate <=> Glycerone phosphate + D-Glyceraldehyde 3-phosphate (R01068, EC 4.1.2.13). Catalysed by fructose-bisphosphate aldolase, class II: HSM_0074, HSM_0819.

[Reaction sequence 17 (genes listed for only part of it)]
1. Carbamoyl phosphate + L-Ornithine => L-Citrulline. Reaction R01398. No gene is listed for this step.
2. L-Citrulline + L-Aspartate => N-(L-Arginino)succinate. ATP + L-Citrulline + L-Aspartate <=> AMP + Diphosphate + N-(L-Arginino)succinate (R01954, EC 6.3.4.5). Catalysed by argininosuccinate synthase: HSM_0253.
3. N-(L-Arginino)succinate => L-Arginine + Fumarate. N-(L-Arginino)succinate <=> Fumarate + L-Arginine (R01086, EC 4.3.2.1). Catalysed by argininosuccinate lyase: HSM_1103.

[Further reactions]
L-Threonine => 2-Oxobutanoate. L-Threonine <=> 2-Oxobutanoate + Ammonia (R00996, EC 4.3.1.19). Catalysed by threonine dehydratase: HSM_0049.
O-Phospho-L-homoserine => L-Threonine. O-Phospho-L-homoserine + H2O <=> L-Threonine + Orthophosphate (R01466, EC 4.2.3.1). Catalysed by threonine synthase: HSM_0351.
L-Arogenate => L-Phenylalanine. L-Arogenate <=> L-Phenylalanine + H2O + CO2 (R00691, EC 4.2.1.51). Catalysed by chorismate mutase / prephenate dehydratase: HSM_0635.
D-Ribose 5-phosphate => 5-Phospho-alpha-D-ribose 1-diphosphate. ATP + D-Ribose 5-phosphate <=> AMP + 5-Phospho-alpha-D-ribose 1-diphosphate (R01049, EC 2.7.6.1). Catalysed by ribose-phosphate pyrophosphokinase: HSM_1474.
3-(Imidazol-4-yl)-2-oxopropyl phosphate => L-Histidinol phosphate. L-Histidinol phosphate + 2-Oxoglutarate <=> 3-(Imidazol-4-yl)-2-oxopropyl phosphate + L-Glutamate (R03243, EC 2.6.1.9). Catalysed by histidinol-phosphate aminotransferase: HSM_0963.
L-Aspartate 4-semialdehyde => L-2,4-Diaminobutanoate. L-Glutamate + L-Aspartate 4-semialdehyde <=> 2-Oxoglutarate + L-2,4-Diaminobutanoate (R06977, EC 2.6.1.76). Catalysed by diaminobutyrate-2-oxoglutarate transaminase: HSM_1404.
3-Methyl-2-oxobutanoic acid => alpha-Isopropylmalate. alpha-Isopropylmalate + CoA <=> Acetyl-CoA + 3-Methyl-2-oxobutanoic acid + H2O (R01213, EC 2.3.3.13). Catalysed by 2-isopropylmalate synthase: HSM_0717.
alpha-Isopropylmalate => (2R,3S)-3-Isopropylmalate. (2R,3S)-3-Isopropylmalate <=> alpha-Isopropylmalate (R10170, EC 4.2.1.33). Catalysed by 3-isopropylmalate/(R)-2-methylmalate dehydratase large subunit: HSM_0715; 3-isopropylmalate/(R)-2-methylmalate dehydratase small subunit: HSM_0714.
(2R,3S)-3-Isopropylmalate => 4-Methyl-2-oxopentanoate. (2R,3S)-3-Isopropylmalate + NAD+ <=> 4-Methyl-2-oxopentanoate + CO2 + NADH + H+ (R10052, EC 1.1.1.85). Catalysed by 3-isopropylmalate dehydrogenase: HSM_0716.
L-Aspartate <=> Oxaloacetate. L-Aspartate + 2-Oxoglutarate <=> Oxaloacetate + L-Glutamate (R00355, EC 2.6.1.1). Catalysed by aspartate aminotransferase: HSM_1307.
L-Aspartate => L-Asparagine. ATP + L-Aspartate + Ammonia <=> AMP + Diphosphate + L-Asparagine (R00483, EC 6.3.1.1). Catalysed by aspartate--ammonia ligase: HSM_0591.
L-Glutamate => L-Glutamine. ATP + L-Glutamate + Ammonia <=> ADP + Orthophosphate + L-Glutamine (R00253, EC 6.3.1.2). Catalysed by glutamine synthetase: HSM_0743.
Glycine <=> L-Serine. 5,10-Methylenetetrahydrofolate + Glycine + H2O <=> Tetrahydrofolate + L-Serine (R00945, EC 2.1.2.1). Catalysed by glycine hydroxymethyltransferase: HSM_0382.
L-Serine => Pyruvate. L-Serine <=> Pyruvate + Ammonia (R00220, EC 4.3.1.19). Catalysed by threonine dehydratase: HSM_0049.
2-Oxoglutarate <=> L-Glutamate. L-Alanine + 2-Oxoglutarate <=> Pyruvate + L-Glutamate (R00258, EC 2.6.1.2). Catalysed by alanine-synthesizing transaminase: HSM_0970.
(S)-1-Pyrroline-5-carboxylate => L-Proline. L-Proline + NAD+ <=> (S)-1-Pyrroline-5-carboxylate + NADH + H+ (R01248, EC 1.5.1.2). Catalysed by pyrroline-5-carboxylate reductase: HSM_0333.
O-Phospho-L-serine => L-Cysteine. O-Phospho-L-serine + Hydrogen sulfide <=> L-Cysteine + Orthophosphate (R07274, EC 2.5.1.47). Catalysed by cysteine synthase: HSM_0639.
L-Leucine <=> 4-Methyl-2-oxopentanoate. L-Leucine + 2-Oxoglutarate <=> 4-Methyl-2-oxopentanoate + L-Glutamate (R01090, EC 2.6.1.42). Catalysed by branched-chain amino acid aminotransferase: HSM_1777.

The pathway described above: Biosynthesis of amino acids - Histophilus somni 2336
KEGG pathway hsm01230
Class: Pathway map

[Modules complete in this genome]
Valine/isoleucine biosynthesis, pyruvate => valine / 2-oxobutanoate => isoleucine (M00019)
Serine biosynthesis, glycerate-3P => serine (M00020)
Cysteine biosynthesis, serine => cysteine (M00021)
Shikimate pathway, phosphoenolpyruvate + erythrose-4P => chorismate (M00022)
Tryptophan biosynthesis, chorismate => tryptophan (M00023)
Citrate cycle, first carbon oxidation, oxaloacetate => 2-oxoglutarate (M00010)
Glycolysis, core module involving three-carbon compounds (M00002)
PRPP biosynthesis, ribose-5P => PRPP (M00005)
Pentose phosphate pathway, non-oxidative phase, fructose-6P => ribose-5P (M00007)
Proline biosynthesis, glutamate => proline (M00015)
Methionine biosynthesis, aspartate => homoserine => methionine (M00017)
Threonine biosynthesis, aspartate => homoserine => threonine (M00018)
Isoleucine biosynthesis, threonine => 2-oxobutanoate => isoleucine (M00570)
Leucine biosynthesis, 2-oxoisovalerate => 2-oxoisocaproate (M00432)
